Glycolysis / Gluconeogenesis in Latilactobacillus curvatus
Subsystem of Latilactobacillus_curvatus_ELA214062_testmultiplegenomes (TheMEMOLab/SalmonMicrobialGenomeAtlas_SMGA), a genome-scale metabolic model of Latilactobacillus curvatus. It holds 16 reactions and 21 genes.
The model file names no subsystems; reactions are grouped by the subsystem or pathway that their identifiers have in BiGG, VMH, KEGG or MetaCyc, so a group may be only a fragment of its pathway.

reaction | equation | compartment | EC | gene rule | PMID
2 phospho D glycerate hydro lyase phosphoenolpyruvate forming | D-Glycerate 2-phosphate <-> H2O + Phosphoenolpyruvate | cytosol | 4.2.1.11 | Latilactobacillus_curvatus_ELA214062__testmultiplegenomes.RAST.CDS.469 | -
ATP pyruvate 2 O phosphotransferase | ADP + H+ + Phosphoenolpyruvate -> ATP + Pyruvate | cytosol | 2.7.1.40 | Latilactobacillus_curvatus_ELA214062__testmultiplegenomes.RAST.CDS.583 | -
pyruvate thiamin diphosphate acetaldehydetransferase decarboxylating | H+ + Pyruvate + Thiamine diphosphate -> Hydroxy ethyl Thiamin diphosphate + CO2 | cytosol | 1.2.4.1, 2.2.1.6, 4.1.1.1 | Latilactobacillus_curvatus_ELA214062__testmultiplegenomes.RAST.CDS.536 or (Latilactobacillus_curvatus_ELA214062__testmultiplegenomes.RAST.CDS.1335 and Latilactobacillus_curvatus_ELA214062__testmultiplegenomes.RAST.CDS.1336) | -
R03270 | Hydroxy ethyl Thiamin diphosphate + Lipoamide -> Thiamine diphosphate + S-Acetyldihydrolipoamide | cytosol | 1.2.4.1 | Latilactobacillus_curvatus_ELA214062__testmultiplegenomes.RAST.CDS.1335 and Latilactobacillus_curvatus_ELA214062__testmultiplegenomes.RAST.CDS.1336 | -
acetyl CoA enzyme N6 dihydrolipoyllysine S acetyltransferase | CoA + S-Acetyldihydrolipoamide -> Acetyl-CoA + Dihydrolipoamide | cytosol | 2.3.1.12 | Latilactobacillus_curvatus_ELA214062__testmultiplegenomes.RAST.CDS.1334 | -
S Lactate NAD plus oxidoreductase | NAD+ + L-Lactate <-> H+ + Pyruvate + NADH | cytosol | 1.1.1.27 | Latilactobacillus_curvatus_ELA214062__testmultiplegenomes.RAST.CDS.1637 | -
ethanol NAD plus oxidoreductase | NAD+ + Ethanol <-> H+ + NADH + Acetaldehyde | cytosol | 1.1.1.1, 1.1.1.71 | Latilactobacillus_curvatus_ELA214062__testmultiplegenomes.RAST.CDS.214 or Latilactobacillus_curvatus_ELA214062__testmultiplegenomes.RAST.CDS.477 or Latilactobacillus_curvatus_ELA214062__testmultiplegenomes.RAST.CDS.1575 or Latilactobacillus_curvatus_ELA214062__testmultiplegenomes.RAST.CDS.1574 | -
alpha D Glucose 1 phosphate 1 6 phosphomutase | D-Glucose 6-phosphate -> D-Glucose 1-phosphate | cytosol | 5.4.2.2, 5.4.2.5 | unknown gene | -
D glyceraldehyde 3 phosphate aldose ketose isomerase | Glyceraldehyde 3-phosphate <-> Dihydroxyacetone phosphate | cytosol | 5.3.1.1 | Latilactobacillus_curvatus_ELA214062__testmultiplegenomes.RAST.CDS.470 | -
D glyceraldehyde 3 phosphate NAD plus oxidoreductase phosphorylating | Phosphate + NAD+ + Glyceraldehyde 3-phosphate <-> H+ + NADH + 3-Phospho-D-glyceroyl phosphate | cytosol | 1.2.1.12, 1.2.1.59 | Latilactobacillus_curvatus_ELA214062__testmultiplegenomes.RAST.CDS.472 | -
ATP 3 phospho D glycerate 1 phosphotransferase | ATP + 3-Phospho-D-glycerate <-> ADP + 3-Phospho-D-glyceroyl phosphate | cytosol | 2.7.2.3 | Latilactobacillus_curvatus_ELA214062__testmultiplegenomes.RAST.CDS.471 | -
2 Phospho D glycerate 2 3 phosphomutase | D-Glycerate 2-phosphate <-> 3-Phospho-D-glycerate | cytosol | 5.4.2.1, 5.4.2.11, 5.4.2.12 | Latilactobacillus_curvatus_ELA214062__testmultiplegenomes.RAST.CDS.1677 or Latilactobacillus_curvatus_ELA214062__testmultiplegenomes.RAST.CDS.1162 | -
D glucose 1 epimerase | D-Glucose <-> glc_bD | cytosol | 5.1.3.3 | Latilactobacillus_curvatus_ELA214062__testmultiplegenomes.RAST.CDS.1833 | -
Arbutin 6 phosphate glucohydrolase | H2O + Arbutin 6-phosphate -> Beta D glucose 6 phosphate + Hydroquinone | cytosol | 3.2.1.86 | Latilactobacillus_curvatus_ELA214062__testmultiplegenomes.RAST.CDS.132 or Latilactobacillus_curvatus_ELA214062__testmultiplegenomes.RAST.CDS.1604 or Latilactobacillus_curvatus_ELA214062__testmultiplegenomes.RAST.CDS.920 | -
beta D Glucose 6 phosphate ketol isomerase | Beta D glucose 6 phosphate <-> D-Fructose 6-phosphate | cytosol | 5.3.1.9 | Latilactobacillus_curvatus_ELA214062__testmultiplegenomes.RAST.CDS.1039 | -
Salicin 6 phosphate glucohydrolase | H2O + salc6p -> Beta D glucose 6 phosphate + 2 Hydroxymethyl phenol | cytosol | 3.2.1.86 | Latilactobacillus_curvatus_ELA214062__testmultiplegenomes.RAST.CDS.1604 or Latilactobacillus_curvatus_ELA214062__testmultiplegenomes.RAST.CDS.132 or Latilactobacillus_curvatus_ELA214062__testmultiplegenomes.RAST.CDS.920 | -

Genes: Latilactobacillus_curvatus_ELA214062__testmultiplegenomes.RAST.CDS.536, Latilactobacillus_curvatus_ELA214062__testmultiplegenomes.RAST.CDS.1335, Latilactobacillus_curvatus_ELA214062__testmultiplegenomes.RAST.CDS.1336, Latilactobacillus_curvatus_ELA214062__testmultiplegenomes.RAST.CDS.583, Latilactobacillus_curvatus_ELA214062__testmultiplegenomes.RAST.CDS.469, Latilactobacillus_curvatus_ELA214062__testmultiplegenomes.RAST.CDS.1637, Latilactobacillus_curvatus_ELA214062__testmultiplegenomes.RAST.CDS.214, Latilactobacillus_curvatus_ELA214062__testmultiplegenomes.RAST.CDS.477, Latilactobacillus_curvatus_ELA214062__testmultiplegenomes.RAST.CDS.1575, Latilactobacillus_curvatus_ELA214062__testmultiplegenomes.RAST.CDS.1574, Latilactobacillus_curvatus_ELA214062__testmultiplegenomes.RAST.CDS.470, Latilactobacillus_curvatus_ELA214062__testmultiplegenomes.RAST.CDS.472, Latilactobacillus_curvatus_ELA214062__testmultiplegenomes.RAST.CDS.471, Latilactobacillus_curvatus_ELA214062__testmultiplegenomes.RAST.CDS.1677, Latilactobacillus_curvatus_ELA214062__testmultiplegenomes.RAST.CDS.1162, Latilactobacillus_curvatus_ELA214062__testmultiplegenomes.RAST.CDS.1833, Latilactobacillus_curvatus_ELA214062__testmultiplegenomes.RAST.CDS.1334, Latilactobacillus_curvatus_ELA214062__testmultiplegenomes.RAST.CDS.1039, Latilactobacillus_curvatus_ELA214062__testmultiplegenomes.RAST.CDS.132, Latilactobacillus_curvatus_ELA214062__testmultiplegenomes.RAST.CDS.1604, Latilactobacillus_curvatus_ELA214062__testmultiplegenomes.RAST.CDS.920